One subsystem of SRR9220738.asm1 (Gibbons-Lab/2021_microbiome_course_data), a genome-scale metabolic model of an organism or community that the file does not name: 5 reactions and 3 genes.
The model file names no subsystems; reactions are grouped by the subsystem or pathway that their identifiers have in BiGG, VMH, KEGG or MetaCyc, so a group may be only a fragment of its pathway.

1. L-aminoadipate-semialdehyde dehydrogenase (NADH), EC 1.2.1.31
   L 2 Aminoadipate 6 semialdehyde + H2O + NAD+ -> L 2 Aminoadipate + 2 H+ + NADH  (cytosol)
   Rhea 12308, 12309; KEGG R03102; MetaNetX MNXR95158

2. 2 aminoadipate transaminase, EC 2.6.1.39
   2 Oxoadipate + L-Glutamate <-> L 2 Aminoadipate + 2-Oxoglutarate  (cytosol)
   Genes: k141_12_9 or k141_35_416
   Rhea 12601, 12602; KEGG R01939; MetaNetX MNXR95160

3. Glutaryl-CoA synthetase, EC 6.2.1.6
   ATP + CoA + Glutarate -> ADP + Glutaryl-CoA mitochondria + Phosphate  (cytosol)
   Genes: k141_35_448
   Rhea 14169, 14170; KEGG R02402; MetaNetX MNXR100212

4. Glutaryl CoAdihydrolipoamide S succinyltransferase, EC 2.3.1.61
   S-Glutaryldihydrolipoamide + CoA <-> Dihydrolipoamide + Glutaryl-CoA mitochondria  (cytosol)
   MetaNetX MNXR100213

5. 2 Oxoadipatelipoamde 2 oxidoreductase decarboxylating and acceptor succinylating, EC 1.2.4.2
   2 Oxoadipate + H+ + Lipoamide -> S-Glutaryldihydrolipoamide + CO2  (cytosol)
   MetaNetX MNXR102246

Genes: k141_12_9, k141_35_416, k141_35_448

Subsystem: Lysine metabolism